AGORA2 Yersinia pseudotuberculosis B 7194: O-glycan degradation
Organism: Yersinia pseudotuberculosis B 7194
6 reactions and 7 genes.

- L-Fuconate => 2-Dehydro-3-deoxy-L-fuconate + H2O in the cytosol. L-fuconate hydro-lyase, encoded by EL213_RS12070 [WP_002211917.1] or QZ34_RS00045.
- CMP-N-acetyl-beta-neuraminate(2-) + ganglioside GM1 <=> CMP + GD1b + H+ in the cytosol. GD1b synthase, encoded by ispA [WP_011191863.1] or QZ34_RS13280.
- N-Acetyl-D-galactosaminyl-1,4-beta-N-acetylneuraminyl-2,3-alpha-D- galactosyl-1,4-beta-D-glucosylceramide + CMP-N-acetyl-beta-neuraminate(2-) <=> CMP + GD2 + H+ in the cytosol. GD2 synthase, encoded by ispA [WP_011191863.1] or QZ34_RS13280.
- CMP-N-acetyl-beta-neuraminate(2-) + GT1a <=> CMP + GQ1 + H+ in the cytosol. GQ1 synthase, encoded by QZ34_RS13280 or ispA [WP_011191863.1].
- CMP-N-acetyl-beta-neuraminate(2-) + N-acetylneuraminosyl-D-galactosyl-N-acetyl-D-galactosaminyl-(N-acetylneuraminosyl)-D-galactosyl-D-glucosylceramide dianion <=> CMP + GT1b + H+ in the cytosol. GT1b synthase, encoded by QZ34_RS13280 or ispA [WP_011191863.1].
- GT1b + H2O => N-acetylneuraminate + GD1b in the cytosol. Sialidase, Cytosol (Neu2), encoded by WP_032466730.1 or QZ34_RS07360 or QZ34_RS04795.

Genes: EL213_RS12070, QZ34_RS00045, ispA, QZ34_RS13280, WP_032466730.1, QZ34_RS07360, QZ34_RS04795